One subsystem of BiGGr 562_50567, a genome-scale metabolic model of Escherichia coli (genome 562.50567): 12 reactions and 21 genes.
The model file names no subsystems; reactions are grouped by the subsystem or pathway that their identifiers have in BiGG, VMH, KEGG or MetaCyc, so a group may be only a fragment of its pathway.

reaction | equation | compartment | EC | gene rule | PMID
fumarate reductase | 2-demethylmenaquinol-8 + fumarate(2-) -> 2-demethylmenaquinone-8 + succinate(2-) | cytosol | 1.3.99.1 | DKLOCOCN_04656 and DKLOCOCN_04657 and DKLOCOCN_04655 and DKLOCOCN_04654 | -
succinyl-CoA synthetase (ADP-forming) | ATP(4-) + coenzyme A(4-) + succinate(2-) <-> ADP(3-) + phosphate + succinyl-CoA(5-) | cytosol | 6.2.1.5 | DKLOCOCN_03657 and DKLOCOCN_03658 | -
fumarase | fumarate(2-) + H2O <-> (S)-malate(2-) | cytosol | 4.2.1.2 | DKLOCOCN_02683 or DKLOCOCN_04758 or DKLOCOCN_02684 | -
Malate dehydrogenase (menaquinone 8 as acceptor) | (S)-malate(2-) + menaquinone-8 -> menaquinol-8 + oxaloacetate(2-) | cytosol | - | DKLOCOCN_02025 | -
fumarate reductase | fumarate(2-) + menaquinol-8 -> menaquinone-8 + succinate(2-) | cytosol | - | DKLOCOCN_04656 and DKLOCOCN_04657 and DKLOCOCN_04655 and DKLOCOCN_04654 | -
citrate synthase | acetyl-CoA(4-) + H2O + oxaloacetate(2-) -> citrate(3-) + coenzyme A(4-) + hydron | cytosol | 2.3.3.1, 2.3.3.16, 2.3.3.3 | DKLOCOCN_03666 | -
Citrate lyase | citrate(3-) -> acetate + oxaloacetate(2-) | cytosol | 4.1.3.6 | DKLOCOCN_03756 and DKLOCOCN_03753 and DKLOCOCN_03754 and DKLOCOCN_03755 | -
2-Oxogluterate dehydrogenase | 2-oxoglutarate(2-) + coenzyme A(4-) + NAD(1-) -> CO2 + NADH(2-) + succinyl-CoA(5-) | cytosol | 1.2.1.52, 1.2.4.2, 1.8.1.4 | DKLOCOCN_03659 and DKLOCOCN_04256 and DKLOCOCN_03660 | -
Malate dehydrogenase (ubiquinone 8 as acceptor) | (S)-malate(2-) + ubiquinone-8 -> oxaloacetate(2-) + ubiquinol-8 | cytosol | - | DKLOCOCN_02025 | -
malate oxidase | (S)-malate(2-) + dioxygen -> hydrogen peroxide + oxaloacetate(2-) | cytosol | 1.1.5.4 | - | -
aconitase (half-reaction B, Isocitrate hydro-lyase) | cis-aconitate(3-) + H2O <-> isocitrate(3-) | cytosol | 4.2.1.3 | DKLOCOCN_04254 or DKLOCOCN_02917 | -
isocitrate dehydrogenase (NADP) | isocitrate(3-) + NADP(3-) <-> 2-oxoglutarate(2-) + CO2 + NADPH(4-) | cytosol | 1.1.1.42 | DKLOCOCN_03164 | -

Genes: DKLOCOCN_03666, DKLOCOCN_03164, DKLOCOCN_04656, DKLOCOCN_04657, DKLOCOCN_04655, DKLOCOCN_04654, DKLOCOCN_02683, DKLOCOCN_04758, DKLOCOCN_02684, DKLOCOCN_03756, DKLOCOCN_03753, DKLOCOCN_03754, DKLOCOCN_03755, DKLOCOCN_03659, DKLOCOCN_04256, DKLOCOCN_03660, DKLOCOCN_02025, DKLOCOCN_03657, DKLOCOCN_03658, DKLOCOCN_04254, DKLOCOCN_02917

Subsystem: Citric Acid Cycle